One subsystem of KBase model GCF_000006765.1, a genome-scale metabolic model of Pseudomonas aeruginosa PAO1: 17 reactions and 25 genes.
The model file names no subsystems; reactions are grouped by the subsystem or pathway that their identifiers have in BiGG, VMH, KEGG or MetaCyc, so a group may be only a fragment of its pathway.

- ATP + Shikimate <-> ADP + H+ + 3-phosphoshikimate in the cytosol. ATP:shikimate 3-phosphotransferase (EC 2.7.1.71), encoded by aroK [PA5039]. KEGG R02412.
- Phosphoenolpyruvate + 3-phosphoshikimate -> Phosphate + 5-O--1-Carboxyvinyl-3-phosphoshikimate in the cytosol. Phosphoenolpyruvate:3-phosphoshikimate 5-O-(1-carboxyvinyl)-transferase (EC 2.5.1.19), no gene assigned. KEGG R03460.
- 5-O--1-Carboxyvinyl-3-phosphoshikimate -> Phosphate + Chorismate in the cytosol. 5-O-(1-Carboxyvinyl)-3-phosphoshikimate phosphate-lyase (chorismate-forming) (EC 4.2.3.5), encoded by aroC [PA1681]. KEGG R01714.
- L-Glutamine + Chorismate -> Pyruvate + L-Glutamate + H+ + Anthranilate in the cytosol. Chorismate pyruvate-lyase (amino-accepting) (EC 4.1.3.27), encoded by phnA [PA1001] and phnB [PA1002] and trpG [PA0649] and trpE [PA0609]. KEGG R00986.
- Anthranilate + PRPP -> PPi + H+ + N-5-phosphoribosyl-anthranilate in the cytosol. N-(5-Phospho-D-ribosyl)anthranilate:pyrophosphate phosphoribosyl-transferase (EC 2.4.2.18), encoded by trpD [PA0650]. KEGG R01073.
- N-5-phosphoribosyl-anthranilate <-> 1-(2-carboxyphenylamino)-1-deoxyribulose 5-phosphate in the cytosol. N-(5-Phospho-beta-D-ribosyl)anthranilate ketol-isomerase (EC 5.3.1.24), encoded by trpF [PA3113]. KEGG R03509.
- H+ + 1-(2-carboxyphenylamino)-1-deoxyribulose 5-phosphate -> H2O + CO2 + Indoleglycerol phosphate in the cytosol. 1-(2-Carboxyphenylamino)-1-deoxy-D-ribulose-5-phosphate carboxy-lyase(cyclizing) (EC 4.1.1.48), encoded by trpC [PA0651]. KEGG R03508.
- Indoleglycerol phosphate <-> Glyceraldehyde3-phosphate + indol in the cytosol. (1S,2R)-1-C-(indol-3-yl)glycerol 3-phosphate D-glyceraldehyde-3-phosphate-lyase (EC 4.1.2.8, 4.2.1.20), encoded by trpA [PA0035] and trpB [PA0036]. KEGG R02340.
- L-Serine + indol -> H2O + L-Tryptophan in the cytosol. L-serine hydro-lyase (adding indole; L-tryptophan-forming) (EC 4.2.1.122, 4.2.1.20), encoded by trpA [PA0035] and trpB [PA0036]. KEGG R00674.
- Chorismate -> Prephenate in the cytosol. Chorismate pyruvatemutase (EC 5.4.99.5), encoded by PA5184. KEGG R01715.
- H+ + Prephenate -> H2O + CO2 + Phenylpyruvate in the cytosol. prephenate hydro-lyase (decarboxylating; phenylpyruvate-forming) (EC 4.2.1.51, 4.2.1.91), encoded by pheA [PA3166] or pheC [PA3475]. KEGG R01373.
- Oxaloacetate + Pretyrosine <-> L-Aspartate + Prephenate in the cytosol. L-arogenate:2-oxoglutarate aminotransferase (EC 2.6.1.57, 2.6.1.78), encoded by PA3139 or PA2531 or hisC2 [PA3165]. KEGG R01731.
- NH3 + Chorismate -> H2O + Pyruvate + H+ + Anthranilate in the cytosol. chorismate pyruvate-lyase (amino-accepting; anthranilate-forming) (EC 4.1.3.27), encoded by phnA [PA1001] and phnB [PA1002] and trpG [PA0649] and trpE [PA0609]. KEGG R00985.
- NADP + Shikimate <-> NADPH + H+ + 3-Dehydroshikimate in the cytosol. Shikimate:NADP+ 3-oxidoreductase (EC 1.1.1.25, 1.1.1.282), encoded by aroE [PA0025] or PA0244. KEGG R02413.
- H2O + Phosphoenolpyruvate + D-Erythrose4-phosphate -> Phosphate + DAHP in the cytosol. Phosphoenolpyruvate:D-erythrose-4-phosphate C-(1-carboxyvinyl)transferase (phosphate hydrolysing, 2-carboxy-2-oxoethyl-forming) (EC 2.5.1.54, 4.1.2.15), encoded by PA2843 and PA1750 and PA2943. KEGG R01826.
- DAHP -> Phosphate + 5-Dehydroquinate in the cytosol. 2-Dehydro-3-deoxy-D-arabino-heptonate 7-phosphate phosphate-lyase (cyclyzing) (EC 4.2.3.4), encoded by aroB [PA5038]. KEGG R03083.
- 5-Dehydroquinate -> H2O + 3-Dehydroshikimate in the cytosol. 3-Dehydroquinate hydro-lyase (EC 4.2.1.10), encoded by aroQ2 [PA0245] and aroQ1 [PA4846]. KEGG R03084.

Subsystem: Phenylalanine, tyrosine and tryptophan biosynthesis